inosine-5'-phosphate biosynthesis I in an organism or community that the file does not name
Subsystem of iSMUL-20150520-smul33 (euba/BacArena), a genome-scale metabolic model of an organism or community that the file does not name. It holds 4 reactions and 4 genes.

1. 5-(carboxyamino)imidazole ribonucleotide synthase EC-6.3.4.18 (RXN0742)
   5-amino-1-(5-phospho-&beta-D-ribosyl)imidazole + ATP + bicarbonate → ADP + 2 H+ + phosphate + N5-carboxyaminoimidazole ribonucleotide  (cytosol)

2. 5-(carboxyamino)imidazole ribonucleotide mutase EC-5.4.99.18 (RXN0743)
   N5-carboxyaminoimidazole ribonucleotide → 5-amino-1-(5-phospho-D-ribosyl)imidazole-4-carboxylate  (cytosol)
   Genes: SMUL_2298

3. phosphoribosylaminoimidazolesuccinocarboxamide synthase EC-6.3.2.6 (PRASCS)
   ATP + L-aspartate + 5-amino-1-(5-phospho-D-ribosyl)imidazole-4-carboxylate → H+ + ADP + phosphate + 5'-phosphoribosyl-4-(N-succinocarboxamide)-5-aminoimidazole  (cytosol)
   Genes: SMUL_2009

4. adenylosuccinate lyase EC-4.3.2.2 (ADSL2)
   5'-phosphoribosyl-4-(N-succinocarboxamide)-5-aminoimidazole → 5-amino-1-(5-phospho-D-ribosyl)imidazole-4-carboxamide + fumarate  (cytosol)
   Genes: SMUL_0110 or SMUL_2590